Dielma_fastidiosa_AF31 (FreilichLab/Supplementary_methanogenesis): genome-scale metabolic model of Dielma fastidiosa
File Dielma_fastidiosa_AF31.xml in the GitHub repository FreilichLab/Supplementary_methanogenesis.

The model has 1063 reactions, 1078 metabolites and 564 genes. Metabolites by compartment: cytosol_0 1006, extracellular_0 72.
The model file names no subsystems; reactions are grouped by the subsystem or pathway that their identifiers have in BiGG, VMH, KEGG or MetaCyc, so a group may be only a fragment of its pathway.

Subsystems (reactions, genes):
- Reactions with no subsystem: 311, 130
- Exchange and demand reactions: 74, 0
- Transport: 73, 168
- Purine metabolism: 59, 36
- Pyrimidine metabolism: 45, 35
- Porphyrin and chlorophyll metabolism: 19, 2
- Glycine, serine and threonine metabolism: 19, 32
- Glycolysis / Gluconeogenesis: 19, 56
- Nicotinate and nicotinamide metabolism: 16, 10
- Histidine metabolism: 15, 15
- Amino sugar and nucleotide sugar metabolism: 15, 15
- Terpenoid backbone biosynthesis: 14, 10
- Alanine, aspartate and glutamate metabolism: 14, 24
- Phenylalanine, tyrosine and tryptophan biosynthesis: 13, 9
- Pentose phosphate pathway: 13, 27
- Cysteine and methionine metabolism: 13, 10
- Arginine and proline metabolism: 13, 5
- Pantothenate and CoA biosynthesis: 12, 7
- Ubiquinone and other terpenoid-quinone biosynthesis: 10, 9
- Folate biosynthesis: 10, 4
- One carbon pool by folate: 10, 7
- Valine, leucine and isoleucine degradation: 9, 1
- Riboflavin metabolism: 9, 1
- Vitamin B6 metabolism: 9, 5
- Starch and sucrose metabolism: 9, 9
- Lysine biosynthesis: 9, 4
- Thiamine metabolism: 8, 7
- Valine, leucine and isoleucine biosynthesis: 8, 4
- Glycerophospholipid metabolism: 8, 6
- Peptidoglycan biosynthesis: 7, 5
- Propanoate metabolism: 7, 10
- Naphthalene degradation: 7, 6
- Fructose and mannose metabolism: 7, 12
- Glyoxylate and dicarboxylate metabolism: 7, 12
- Pyruvate metabolism: 7, 10
- Primary bile acid biosynthesis: 6, 7
- Galactose metabolism: 6, 8
- Pentose and glucuronate interconversions: 6, 6
- Anthocyanin biosynthesis: 6, 1
- beta-Alanine metabolism: 5, 5
- Glycerolipid metabolism: 5, 11
- Citrate cycle (TCA cycle): 5, 4
- Inositol phosphate metabolism: 5, 4
- Tryptophan metabolism: 5, 1
- Retinol metabolism: 4, 8
- Atrazine degradation: 4, 2
- Sphingolipid metabolism: 4, 3
- D-Glutamine and D-glutamate metabolism: 4, 4
- Methane metabolism: 3, 8
- D-Alanine metabolism: 3, 4
- Chloroalkane and chloroalkene degradation: 3, 7
- Ascorbate and aldarate metabolism: 3, 2
- Drug metabolism - cytochrome P450: 3, 5
- Butanoate metabolism: 3, 8
- Carbon fixation in photosynthetic organisms: 3, 16
- Geraniol degradation: 3, 1
- superpathway of chorismate metabolism: 3, 1
- Fatty Acid Degradation: 2, 5
- Carotenoid biosynthesis: 2, 1
- Lysine degradation: 2, 1
- Cyanoamino acid metabolism: 2, 5
- Glutathione metabolism: 2, 6
- Polycyclic aromatic hydrocarbon degradation: 2, 1
- Taurine and hypotaurine metabolism: 2, 4
- Drug metabolism - other enzymes: 2, 2
- Phenylalanine metabolism: 2, 3
- Sulfur metabolism: 2, 0
- Limonene and pinene degradation: 2, 1
- Glycosphingolipid biosynthesis - ganglio series: 2, 2
- Ether lipid metabolism: 2, 1
- Steroid biosynthesis: 2, 1
- Fatty acid biosynthesis: 2, 0
- Lipopolysaccharide biosynthesis: 1, 1
- sedoheptulose bisphosphate bypass: 1, 1
- Biosynthesis of siderophore group nonribosomal peptides: 1, 1
- S-methyl-5-thio-alpha-D-ribose 1-phosphate degradation II: 1, 0
- Toluene degradation: 1, 0
- L-lysine biosynthesis I: 1, 0
- superpathway of purines degradation in plants: 1, 1
- ophiobolin F biosynthesis: 1, 1
- Lipoic acid metabolism: 1, 1
- Carbon fixation pathways in prokaryotes: 1, 5
- (aminomethyl)phosphonate degradation: 1, 2
- glycerol degradation V: 1, 2
- succinoglycan biosynthesis: 1, 1
- Streptomycin biosynthesis: 1, 1
- Steroid hormone biosynthesis: 1, 3
- pyruvate fermentation to opines: 1, 2
- aerobic respiration I (cytochrome c): 1, 5
- poly(ribitol phosphate) wall teichoic acid biosynthesis I (B. subtilis): 1, 0
- ATP biosynthesis: 1, 5
- 2'-deoxymugineic acid phytosiderophore biosynthesis: 1, 1
- heterolactic fermentation: 1, 1
- Benzoate degradation: 1, 5
- Tyrosine metabolism: 1, 5
- lactose degradation II: 1, 1
- Aminobenzoate degradation: 1, 1
- Indole alkaloid biosynthesis: 1, 1
- superpathway of branched chain amino acid biosynthesis: 1, 0
- sophoraflavanone G biosynthesis: 1, 1
- superpathway of phospholipid biosynthesis II (plants): 1, 1
- Metabolism of xenobiotics by cytochrome P450: 1, 5
- Synthesis and degradation of ketone bodies: 1, 0
- fructan biosynthesis: 1, 1
- Phosphonate and phosphinate metabolism: 1, 1
- superpathway of pentose and pentitol degradation: 1, 1
- choline-O-sulfate degradation: 1, 3
- vicianin bioactivation: 1, 2
- enterobacterial common antigen biosynthesis: 1, 0
- citrate lyase activation: 1, 1
- Sesquiterpenoid and triterpenoid biosynthesis: 1, 1
- rubber biosynthesis: 1, 1
- pentose phosphate pathway (oxidative branch) I: 1, 1
- L-lysine biosynthesis V: 1, 1
- Clavulanic acid biosynthesis: 1, 1

Biomass reaction GramPositiveBiomass auto biomass: 0.186842 L-Threonine [cytosol_0] + 0.00793966 Menaquinone 8 [cytosol_0] + 0.00180606 Isoheptadecanoyllipoteichoic acid (n=24), linked, unsubstituted [cytosol_0] + 0.00858713 Dianteisoheptadecanoylphosphatidylethanolamine [cytosol_0] + 0.00180606 Anteisoheptadecanoyllipoteichoic acid (n=24), linked, N-acetyl-D-glucosamine [cytosol_0] + 0.00793966 Riboflavin [cytosol_0] + 0.148326 L-Asparagine [cytosol_0] + 0.00180606 Stearoyllipoteichoic acid (n=24), linked, glucose substituted [cytosol_0] + 0.00858713 Stearoylcardiolipin (B. subtilis) [cytosol_0] + 0.00180606 Anteisoheptadecanoyllipoteichoic acid (n=24), linked, glucose substituted [cytosol_0] + 0.00793966 Mn2+ [cytosol_0] + 0.193398 L-Arginine [cytosol_0] + 0.00858713 Dianteisoheptadecanoylphosphatidylglycerol [cytosol_0] + 0.00793966 Calomide [cytosol_0] + 0.00180606 Stearoyllipoteichoic acid (n=24), linked, D-alanine substituted [cytosol_0] + 0.00793966 K+ [cytosol_0] + 0.00793966 CoA [cytosol_0] + 0.00180606 Stearoyllipoteichoic acid (n=24), linked, N-acetyl-D-glucosamine [cytosol_0] + 0.0134367 dATP [cytosol_0] + 0.267561 L-Alanine [cytosol_0] + 0.0424026 GTP [cytosol_0] + 0.00793966 2-Demethylmenaquinone 8 [cytosol_0] + 0.00180606 Isoheptadecanoyllipoteichoic acid (n=24), linked, glucose substituted [cytosol_0] + 0.00793966 Spermidine [cytosol_0] + 0.00793966 TPP [cytosol_0] + 0.00180606 Isoheptadecanoyllipoteichoic acid (n=24), linked, D-alanine substituted [cytosol_0] + 0.00793966 5-Methyltetrahydrofolate [cytosol_0] + 0.00793966 Cl- [cytosol_0] + 0.056954 L-Cysteine [cytosol_0] + 0.00180606 Anteisoheptadecanoyllipoteichoic acid (n=24), linked, D-alanine substituted [cytosol_0] + 0.00180606 Anteisoheptadecanoyllipoteichoic acid (n=24), linked, unsubstituted [cytosol_0] + 0.0134367 dCTP [cytosol_0] + 0.161028 L-Proline [cytosol_0] + 0.00793966 Tetrahydrofolate [cytosol_0] + 41.257 H+ [cytosol_0] + 0.00793966 Mg [cytosol_0] + 41.2914 ATP [cytosol_0] + 0.00180606 tcam [cytosol_0] + 0.00858713 Anteisoheptadecanoylcardiolipin (B. subtilis) [cytosol_0] + 0.00858713 phosphatidylethanolamine dioctadecanoyl [cytosol_0] + 0.0282247 UTP [cytosol_0] + 0.00793966 10-Formyltetrahydrofolate [cytosol_0] + 0.00793966 FAD [cytosol_0] + 0.34746 L-Leucine [cytosol_0] + 0.00793966 ACP [cytosol_0] + 0.00858713 Phosphatidylglycerol dioctadecanoyl [cytosol_0] + 0.00793966 NAD [cytosol_0] + 0.00793966 fe3 [cytosol_0] + 0.307716 L-Valine [cytosol_0] + 0.270429 L-Isoleucine [cytosol_0] + 0.0134367 TTP [cytosol_0] + 0.00793966 Siroheme [cytosol_0] + 0.00180606 glycerol teichoic acid (n=45), linked, unsubstituted [cytosol_0] + 0.0261242 CTP [cytosol_0] + 0.00180606 glycerol teichoic acid (n=45), linked, D-ala substituted [cytosol_0] + 0.0544956 L-Tryptophan [cytosol_0] + 0.00793966 GSH [cytosol_0] + 0.216753 L-Serine [cytosol_0] + 0.00180606 glycerol teichoic acid (n=45), linked, glucose substituted [cytosol_0] + 0.00793966 S-Adenosyl-L-methionine [cytosol_0] + 0.00793966 Ubiquinone-8 [cytosol_0] + 0.409331 Glycine [cytosol_0] + 0.00793966 Co2+ [cytosol_0] + 0.323695 L-Lysine [cytosol_0] + 0.148326 L-Aspartate [cytosol_0] + 0.00793966 NADP [cytosol_0] + 0.00180606 Isoheptadecanoyllipoteichoic acid (n=24), linked, N-acetyl-D-glucosamine [cytosol_0] + 0.00793966 Heme [cytosol_0] + 0.00793966 Ca2+ [cytosol_0] + 0.00180606 Stearoyllipoteichoic acid (n=24), linked, unsubstituted [cytosol_0] + 0.00180606 Peptidoglycan polymer (n subunits) [cytosol_0] + 0.00180606 Bactoprenyl diphosphate [cytosol_0] + 0.113498 L-Methionine [cytosol_0] + 0.00793966 Pyridoxal phosphate [cytosol_0] + 0.00793966 Putrescine [cytosol_0] + 0.00793966 Zn2+ [cytosol_0] + CO2 [cytosol_0] + 0.0819482 L-Histidine [cytosol_0] + 0.00793966 Fe2+ [cytosol_0] + 0.00793966 Sulfate [cytosol_0] + 0.00858713 Isoheptadecanoylcardiolipin (B. subtilis) [cytosol_0] + 0.00858713 Diisoheptadecanoylphosphatidylglycerol [cytosol_0] + 0.11104 L-Tyrosine [cytosol_0] + 0.176189 L-Phenylalanine [cytosol_0] + 0.0134367 dGTP [cytosol_0] + 0.00793966 Cu2+ [cytosol_0] + 0.261005 L-Glutamine [cytosol_0] + 0.00858713 Diisoheptadecanoylphosphatidylethanolamine [cytosol_0] + 0.261005 L-Glutamate [cytosol_0] => 0.00793966 Dimethylbenzimidazole [cytosol_0] + 45.354 H2O [cytosol_0] + Biomass [cytosol_0] + CO2 [extracellular_0] + 0.184893 PPi [cytosol_0] + 41.2491 Phosphate [cytosol_0] + 0.00793966 apo-ACP [cytosol_0] + 0.00722423 Peptidoglycan polymer (n-1 subunits) [cytosol_0] + 41.257 ADP [cytosol_0] + 0.00793966 Cobinamide [cytosol_0]